Pentose and glucuronate interconversions in Saccharomyces cerevisiae S288C
Subsystem of yeast801 (daiki-ida/FastKnock), a genome-scale metabolic model of Saccharomyces cerevisiae S288C. It holds 15 reactions and 11 genes.

1. alcohol dehydrogenase (glycerol, NADP) (r_0164), EC 1.1.1.-, 1.1.1.21
   D-glyceraldehyde + H+ + NADPH => glycerol + NADP(+)  (cytoplasm)
   Genes: YPR1 [YDR368W] or GRE3 [YHR104W]
   Evidence: PMID 12210903

2. aldehyde dehydrogenase (2-methylbutanol, NADP) (r_0168), EC 1.1.1.-, 1.1.1.2
   2-methylbutanal + H+ + NADPH => 2-methylbutanol + NADP(+)  (cytoplasm)
   Genes: ADH7 [YCR105W] or YPR1 [YDR368W] or ADH6 [YMR318C]
   Evidence: PMID 12210903, 12423374

3. aldehyde dehydrogenase (2-phenylethanol, NADP) (r_0171), EC 1.1.1.2
   H+ + NADPH + phenylacetaldehyde => 2-phenylethanol + NADP(+)  (cytoplasm)
   Genes: ADH7 [YCR105W] or ADH6 [YMR318C]
   Evidence: PMID 11742541, 12423374

4. aldehyde dehydrogenase (isoamyl alcohol, NADP) (r_0181), EC 1.1.1.2
   3-methylbutanal + H+ + NADPH => isoamylol + NADP(+)  (cytoplasm)
   Genes: ADH7 [YCR105W] or ADH6 [YMR318C]
   Evidence: PMID 11742541, 12423374

5. aldehyde dehydrogenase (isobutyl alcohol, NADP) (r_0184), EC 1.1.1.2
   H+ + isobutyraldehyde + NADPH => isobutanol + NADP(+)  (cytoplasm)
   Genes: ADH7 [YCR105W] or ADH6 [YMR318C]
   Evidence: PMID 11742541, 12423374

6. arabinose reductase (r_0205), EC 1.1.1.-, 1.1.1.21
   H+ + L-arabinose + NADPH => L-arabinitol + NADP(+)  (cytoplasm)
   Genes: GRE3 [YHR104W]

7. D-sorbitol dehydrogenase (D-fructose producing) (r_0323), EC 1.1.1.14
   D-glucitol + NAD => D-fructose + H+ + NADH  (cytoplasm)
   Genes: SOR1 [YJR159W]

8. endopolygalacturonase (r_0365), EC 3.2.1.15
   H2O + pectin => D-galacturonate  (extracellular)
   Genes: PGU1 [YJR153W]
   Evidence: PMID 10028181

9. L-lactaldehyde:NADP+ 1-oxidoreductase (r_0688), EC 1.1.1.-, 1.1.1.21, 1.1.1.265, 1.1.1.283
   H+ + methylglyoxal + NADPH => (S)-lactaldehyde + NADP(+)  (cytoplasm)
   Genes: GRE3 [YHR104W] or GRE2 [YOL151W]
   Evidence: PMID 12722185

10. L-sorbitol dehydrogenase (L-sorbose-producing) (r_0691), EC 1.1.1.14
   L-glucitol + NAD => H+ + L-sorbose + NADH  (cytoplasm)
   Genes: SOR1 [YJR159W]

11. ribulose 5-phosphate 3-epimerase (r_0984), EC 5.1.3.1
   D-ribulose 5-phosphate <=> D-xylulose 5-phosphate  (cytoplasm)
   Genes: RPE1 [YJL121C]
   Evidence: PMID 9032985

12. UTP-glucose-1-phosphate uridylyltransferase (r_1084), EC 2.7.7.9
   D-glucose 1-phosphate + H+ + UTP <=> diphosphate + UDP-D-glucose  (cytoplasm)
   Genes: UGP1 [YKL035W]
   Evidence: PMID 7588797

13. xylose reductase (r_1093), EC 1.1.1.-, 1.1.1.21
   D-xylose + H+ + NADPH => NADP(+) + xylitol  (cytoplasm)
   Genes: GRE3 [YHR104W]

14. xylitol dehydrogenase (D-xyulose-forming) (r_1092), EC 1.1.1.9
   NAD + xylitol => D-xylulose + H+ + NADH  (cytoplasm)
   Genes: XYL2 [YLR070C]

15. xylulokinase (r_1094), EC 2.7.1.17
   ATP + D-xylulose => ADP + D-xylulose 5-phosphate + H+  (cytoplasm)
   Genes: XKS1 [YGR194C]

Genes: YPR1, GRE3, ADH7, ADH6, SOR1, PGU1, GRE2, RPE1, UGP1, XYL2, XKS1